Propanoate metabolism in Gordonibacter pamelaeae
Subsystem of Gordonibacter_pamelaeae_7_10_1_bT_DSM_19378 (opencobra/cobratoolbox), a genome-scale metabolic model of Gordonibacter pamelaeae. It holds 3 reactions and 4 genes.

1. Acetate Coenzyme A Ligase (ADP-Forming), EC 6.2.1.13
   ATP + Coenzyme A + propionate → ADP + hydrogenphosphate + Propanoyl-CoA  (cytosol)
   Genes: 657308.3.peg.2356 or 657308.3.peg.2428

2. Phosphate acetyltransferase, EC 2.3.1.222, 2.3.1.8
   hydrogenphosphate + Propanoyl-CoA → Coenzyme A + Propanoyl phosphate  (cytosol)
   Genes: 657308.3.peg.57

3. Propionate kinase, EC 2.7.2.15
   ADP + Propanoyl phosphate ⇌ ATP + propionate  (cytosol)
   Genes: 657308.3.peg.58